One subsystem of Enterococcus_faeciumNCTC7171_GCF_900447735.1_genome.RAST.mdl (ModelSEED/MicrobiomeNotebooks), a genome-scale metabolic model of an organism or community that the file does not name: 3 reactions.
The model file names no subsystems; reactions are grouped by the subsystem or pathway that their identifiers have in BiGG, VMH, KEGG or MetaCyc, so a group may be only a fragment of its pathway.

reaction | equation | compartment | EC | gene rule | PMID
Undecaprenyl-diphosphate phosphohydrolase | Bactoprenyl diphosphate + H2O -> 2 H+ + Undecaprenylphosphate + Phosphate | cytosol_0 | 3.6.1.27 | - | -
UDP-N-acetylmuramoyl-L-alanyl-gamma-D-glutamyl-meso-2,6-diaminopimeloyl-D-alanyl-D-alanine:undecaprenyl-phosphate phospho-N-acetylmuramoyl-pentapeptide-transferase | UDP-N-acetylmuramoyl-L-alanyl-D-glutamyl-6-carboxy-L-lysyl-D-alanyl- D-alanine + Undecaprenylphosphate -> Undecaprenyl-diphospho-N-acetylmuramoyl-L-alanyl-D-glutamyl-meso-2-6-diaminopimeloyl-D-alanyl-D-alanine + UMP | cytosol_0 | 2.7.8.13 | - | -
UDP-N-acetyl-D-glucosamine:undecaprenyl-diphospho-N-acetylmuramoyl-L-alanyl-gamma-D-glutamyl-meso-2,6-diaminopimeloyl-D-alanyl-D-alanine 4-beta-N-acetylglucosaminlytransferase | UDP-N-acetylglucosamine + Undecaprenyl-diphospho-N-acetylmuramoyl-L-alanyl-D-glutamyl-meso-2-6-diaminopimeloyl-D-alanyl-D-alanine -> UDP + Undecaprenyl-diphospho-N-acetylmuramoyl--N-acetylglucosamine-L-ala-D-glu-meso-2-6-diaminopimeloyl-D-ala-D-ala | cytosol_0 | 2.4.1.227 | - | -

Subsystem: Peptidoglycan biosynthesis